One subsystem of Path2Models BMID000000142805, a genome-scale metabolic model of Streptococcus suis S735: 15 reactions and 12 genes.
The model assigns no subsystems; reactions are grouped by the KEGG pathway of their KEGG reaction, so a group may be only a fragment of its pathway. Arrows are two-way because the pipeline did not curate directions.

1. UDP-N-acetylmuramoyl-L-alanyl-D-glutamyl-meso-2,6-diaminoheptanedioate:D-alanyl-D-alanine ligase(ADP-forming), EC 6.3.2.10, 6.3.2.15
   H(+) + UDP-N-acetylmuramoyl-L-alanyl-D-glutamyl-6-carboxy-L-lysyl-D-alanyl-D-alanine + ADP + phosphate <-> UDP-N-acetylmuramoyl-L-alanyl-D-gamma-glutamyl-meso-2,6-diaminoheptanedioate(4-) + ATP + D-alanyl-D-alanine  (intracellular)
   Genes: YYK_05640

2. D-alanine:D-alanine ligase (ADP-forming), EC 6.3.2.4
   H(+) + D-alanyl-D-alanine + ADP + phosphate <-> 2 D-alanine zwitterion + ATP  (intracellular)
   Genes: YYK_05650

3. UDP-N-acetylmuramoyl-L-alanyl-D-glutamyl-L-lysine:alanyl-D-alanine ligase (ADP-forming), EC 6.3.2.10
   H(+) + ADP + UDP-N-acetyl-alpha-D-muramoyl-L-alanyl-gamma-D-glutamyl-L-lysyl-D-alanyl-D-alanine + phosphate <-> ATP + D-alanyl-D-alanine + UDP-N-acetylmuramoyl-L-alanyl-D-gamma-glutamyl-L-lysine(3-)  (intracellular)
   Genes: YYK_05640

4. UDP-N-acetylmuramoyl-L-alanyl-D-glutamate:L-lysine gamma-ligase (ADP-forming), EC 6.3.2.7
   H(+) + ADP + UDP-N-acetylmuramoyl-L-alanyl-D-gamma-glutamyl-L-lysine(3-) + phosphate <-> ATP + L-lysinium(1+) + UDP-N-acetylmuramoyl-L-alanyl-D-glutamate(4-)  (intracellular)
   Genes: YYK_02890

5. UDP-N-acetylmuramoyl-L-alanyl-D-glutamate:(L)-meso-2,6-diaminoheptanedioate gamma-ligase (ADP-forming), EC 6.3.2.13
   H(+) + UDP-N-acetylmuramoyl-L-alanyl-D-gamma-glutamyl-meso-2,6-diaminoheptanedioate(4-) + ADP + phosphate <-> ATP + meso-2,6-diaminopimelic acid dizwitterion + UDP-N-acetylmuramoyl-L-alanyl-D-glutamate(4-)  (intracellular)
   Genes: YYK_06215

6. UDP-N-acetylmuramoyl-L-alanine:D-glutamate ligase(ADP-forming), EC 6.3.2.9
   H(+) + ADP + phosphate + UDP-N-acetylmuramoyl-L-alanyl-D-glutamate(4-) <-> UDP-N-acetylmuramoyl-L-alaninate(3-) + ATP + D-glutamate  (intracellular)
   Genes: YYK_02060

7. UDP-N-acetylmuramate:L-alanine ligase (ADP-forming), EC 6.3.2.8
   H(+) + UDP-N-acetylmuramoyl-L-alaninate(3-) + ADP + phosphate <-> ATP + L-alanine zwitterion + UDP-N-acetyl-alpha-D-muramate  (intracellular)
   Genes: YYK_07325

8. UDP-N-acetylmuramate:NADP+ oxidoreductase, EC 1.1.1.158
   H(+) + NADH(2-) + UDP-N-acetyl-3-O-(1-carboxylatovinyl)-alpha-D-glucosamine <-> UDP-N-acetyl-alpha-D-muramate + NAD(+)  (intracellular)
   Genes: YYK_03585

9. UDP-N-acetylmuramate:NADP+ oxidoreductase, EC 1.1.1.158
   H(+) + UDP-N-acetyl-3-O-(1-carboxylatovinyl)-alpha-D-glucosamine + NADPH <-> NADP(+) + UDP-N-acetyl-alpha-D-muramate  (intracellular)
   Genes: YYK_03585

10. undecaprenyl-diphosphate phosphohydrolase, EC 3.6.1.27
   H2O + Undecaprenyl diphosphate <-> H(+) + ditrans,octacis-undecaprenyl phosphate + phosphate  (intracellular)
   Genes: YYK_08035

11. UDPMurAc(oyl-L-Ala-D-gamma-Glu-L-Lys-D-Ala-D-Ala):undecaprenyl-phosphate phospho-N-acetylmuramoyl-pentapeptide-transferase, EC 2.7.8.13
   undecaprenyldiphosphonato-N-acetylmuramoyl-L-alanyl-D-gamma-glutamyl-L-lysyl-D-alanyl-D-alanine + UMP(2-) <-> UDP-N-acetyl-alpha-D-muramoyl-L-alanyl-gamma-D-glutamyl-L-lysyl-D-alanyl-D-alanine + ditrans,octacis-undecaprenyl phosphate  (intracellular)
   Genes: YYK_07415

12. UDP-N-acetylmuramoyl-L-alanyl-gamma-D-glutamyl-meso-2,6-diaminopimeloyl-D-alanyl-D-alanine:undecaprenyl-phosphate phospho-N-acetylmuramoyl-pentapeptide-transferase, EC 2.7.8.13
   UDP-N-acetylmuramoyl-L-alanyl-D-glutamyl-6-carboxy-L-lysyl-D-alanyl-D-alanine + ditrans,octacis-undecaprenyl phosphate <-> N-acetylmuramoyl-L-alanyl-D-glutamyl-meso-2,6-diaminopimelyl-D-alanyl-D-alanine-diphosphoundecaprenol + UMP(2-)  (intracellular)
   Genes: YYK_07415

13. UDP-N-acetyl-D-glucosamine:undecaprenyl-diphospho-N-acetylmuramoyl-L-alanyl-gamma-D-glutamyl-meso-2,6-diaminopimeloyl-D-alanyl-D-alanine 4-beta-N-acetylglucosaminlytransferase, EC 2.4.1.227
   H(+) + N-acetylmuramoyl-L-alanyl-D-glutamyl-meso-2,6-diaminopimelyl-D-alanyl-D-alanine-diphosphoundecaprenyl-N-acetylglucosamine + UDP <-> N-acetylmuramoyl-L-alanyl-D-glutamyl-meso-2,6-diaminopimelyl-D-alanyl-D-alanine-diphosphoundecaprenol + UDP-N-acetyl-alpha-D-glucosamine(2-)  (intracellular)
   Genes: YYK_02065

14. Phosphoenolpyruvate:UDP-N-acetyl-D-glucosamine 1-carboxyvinyl-transferase, EC 2.5.1.7
   UDP-N-acetyl-alpha-D-glucosamine(2-) + phosphoenolpyruvate <-> UDP-N-acetyl-3-O-(1-carboxylatovinyl)-alpha-D-glucosamine + phosphate  (intracellular)
   Genes: YYK_04805 or YYK_06830

15. UDP-N-acetyl-D-glucosamine:N-acetyl-alpha-D-muramyl(oyl-L-Ala-gamma-D-Glu-L-Lys-D-Ala-D-Ala)-diphosphoundecaprenol 4-beta-N-acetylglucosaminlytransferase, EC 2.4.1.227
   H(+) + undecaprenyldiphosphonato-N-acetyl-(N-acetylglucosaminyl)muramoyl-L-alanyl-gamma-D-glutamyl-L-lysyl-D-alanyl-D-alanine + UDP <-> undecaprenyldiphosphonato-N-acetylmuramoyl-L-alanyl-D-gamma-glutamyl-L-lysyl-D-alanyl-D-alanine + UDP-N-acetyl-alpha-D-glucosamine(2-)  (intracellular)
   Genes: YYK_02065

Subsystem: Peptidoglycan biosynthesis